A KEGG organism pathway
Organism: Burkholderia cenocepacia HI2424 (Prokaryotes > Bacteria > Betaproteobacteria > Burkholderia)
The steps and any description are KEGG's general ones. This genome's genes are matched to them by orthology.

## Interactions and regulation (reference wiring, genes placed by orthology)
- UDPMurNAc(oyl-L-Ala-D-gamma-Glu-L-Lys-D-Ala-D-Ala) inhibits Bcen2424_4930 [ampR].
- Bcen2424_4930 [ampR] represses expression of Bcen2424_6077 [ampC].
- Bcen2424_5070 [ompU] activates beta-Lactam antibiotics.
- beta-Lactam antibiotics indirectly activates Bcen2424_3101 [ampG].
- Bcen2424_3101 [ampG] indirectly activates Bcen2424_1139 [nagZ]/Bcen2424_6315 [nagZ]/Bcen2424_6316 [nagZ].
- Bcen2424_1139 [nagZ]/Bcen2424_6315 [nagZ]/Bcen2424_6316 [nagZ] indirectly inhibits Bcen2424_4930 [ampR].
- Bcen2424_6077 [ampC] inhibits beta-Lactam antibiotics.

## Genes
- Bcen2424_5070: porin, Gram-negative type [K08720]
- Bcen2424_3101: major facilitator superfamily MFS_1 [K08218]
- Bcen2424_1139: Beta-N-acetylhexosaminidase [K01207; EC 3.2.1.52]
- Bcen2424_6315: glycoside hydrolase, family 3 domain protein [K01207; EC 3.2.1.52]
- Bcen2424_6316: glycoside hydrolase, family 3 domain protein [K01207; EC 3.2.1.52]
- Bcen2424_4930: transcriptional regulator, LysR family [K17850]
- Bcen2424_6077: beta-lactamase [K01467; EC 3.5.2.6]

This pathway is beta-Lactam resistance - Burkholderia cenocepacia HI2424.
KEGG pathway bch01501
Class: Human Diseases > Drug resistance: antimicrobial

The beta-lactam antibiotics are the most widely used group of antibiotics, which exert their effect by interfering with the structural crosslinking of peptidoglycans in bacterial cell walls. Over the past decades, a rapid increase in the number of beta-lactam-resistant clinical isolates is observed. Bacterial resistance to beta-lactam antibiotics can be achieved by any of the following strategies: producing inactivating enzymes called beta-lactamases, altering the beta-lactam targets of penicillin-binding proteins (PBPs), reducing transport of beta-lactams into the periplasmic space via changes in porins, and using the mechanisms for exclusion of beta-lactams by way of efflux pumps. Resistance may result from intrinsic properties of organisms, through gene mutations, and through plasmid- and transposon-specified genes.

## Modules complete in this genome
- Multidrug resistance, efflux pump AdeABC (M00649)
